Pathway: Benzoate degradation - Microbacterium sp. HA-8
KEGG pathway mici00362
Organism: Microbacterium sp. HA-8 (Prokaryotes > Bacteria > Actinomycetota > Microbacterium)
Projected from a reference pathway through KEGG orthologs, so not all of it need apply to this organism.
Class: Metabolism > Xenobiotics biodegradation and metabolism

Catechol ortho-cleavage, catechol => 3-oxoadipate (module M00568, partly present):
(1) Catechol => cis,cis-Muconate. Catechol + Oxygen <=> cis,cis-Muconate (R00817, EC 1.13.11.1). Catalysed by catechol 1,2-dioxygenase: catA (AB2L57_02310).
(2) cis,cis-Muconate <=> (S)-5-Oxo-2,5-dihydrofuran-2-acetate. Reaction R06989. No gene is listed for this step.
(3) (S)-5-Oxo-2,5-dihydrofuran-2-acetate <=> 2-Oxo-2,3-dihydrofuran-5-acetate (R06990, EC 5.3.3.4). Catalysed by muconolactone D-isomerase: catC (AB2L57_02315).
(4) 2-Oxo-2,3-dihydrofuran-5-acetate => 3-Oxoadipate. 2-Oxo-2,3-dihydrofuran-5-acetate + H2O <=> 3-Oxoadipate (R02991, EC 3.1.1.24). Catalysed by 3-oxoadipate enol-lactonase: AB2L57_01295, AB2L57_01305.

Further reactions:
- Catechol => 2-Hydroxymuconate semialdehyde. Catechol + Oxygen <=> 2-Hydroxymuconate semialdehyde (R00816, EC 1.13.11.2). Catalysed by catechol 2,3-dioxygenase: AB2L57_00640.
- 3-Oxoadipyl-CoA => Succinyl-CoA + Acetyl-CoA. Succinyl-CoA + Acetyl-CoA <=> CoA + 3-Oxoadipyl-CoA (R00829, EC 2.3.1.16). Catalysed by acetyl-CoA acyltransferase: AB2L57_12015, AB2L57_16195.
- 3,4-Dihydroxybenzoate => 3-Carboxy-cis,cis-muconate. 3,4-Dihydroxybenzoate + Oxygen <=> 3-Carboxy-cis,cis-muconate (R01631, EC 1.13.11.3). Catalysed by protocatechuate 3,4-dioxygenase, alpha subunit: pcaG (AB2L57_16525); protocatechuate 3,4-dioxygenase, beta subunit: pcaH (AB2L57_16530).
- 3-Carboxy-cis,cis-muconate => 2-Carboxy-2,5-dihydro-5-oxofuran-2-acetate. 2-Carboxy-2,5-dihydro-5-oxofuran-2-acetate <=> 3-Carboxy-cis,cis-muconate (R03307, EC 5.5.1.2). Catalysed by 3-carboxy-cis,cis-muconate cycloisomerase: AB2L57_16520.
- 2-Carboxy-2,5-dihydro-5-oxofuran-2-acetate <=> 2-Oxo-2,3-dihydrofuran-5-acetate. 2-Carboxy-2,5-dihydro-5-oxofuran-2-acetate <=> 2-Oxo-2,3-dihydrofuran-5-acetate + CO2 (R03470, EC 4.1.1.44). Catalysed by 4-carboxymuconolactone decarboxylase: pcaC (AB2L57_16510).
- Parapyruvate => Pyruvate. Parapyruvate <=> 2 Pyruvate (R00008, EC 4.1.3.17). Catalysed by 4-hydroxy-4-methyl-2-oxoglutarate aldolase: AB2L57_13800.
- 4-Hydroxybenzoate <=> 3,4-Dihydroxybenzoate. 4-Hydroxybenzoate + Oxygen + NADPH + H+ <=> 3,4-Dihydroxybenzoate + NADP+ + H2O (R01298, EC 1.14.13.2). Catalysed by p-hydroxybenzoate 3-monooxygenase: AB2L57_16545.
- 3-Oxopimeloyl-CoA => Glutaryl-CoA. 3-Oxopimeloyl-CoA + CoA <=> Glutaryl-CoA + Acetyl-CoA (R05586, EC 2.3.1.16). Catalysed by acetyl-CoA acyltransferase: AB2L57_12015, AB2L57_16195.
- Glutaryl-CoA => Crotonoyl-CoA. Glutaryl-CoA + Electron-transferring flavoprotein <=> Crotonoyl-CoA + Reduced electron-transferring flavoprotein + CO2 (R02488, EC 1.3.8.6). Catalysed by glutaryl-CoA dehydrogenase: AB2L57_04830.
- Crotonoyl-CoA => (S)-3-Hydroxybutanoyl-CoA. (S)-3-Hydroxybutanoyl-CoA <=> Crotonoyl-CoA + H2O (R03026, EC 4.2.1.17). Catalysed by enoyl-CoA hydratase: AB2L57_16175.
- Acetoacetyl-CoA => Acetyl-CoA. 2 Acetyl-CoA <=> CoA + Acetoacetyl-CoA (R00238, EC 2.3.1.16, 2.3.1.9). Catalysed by acetyl-CoA C-acetyltransferase: AB2L57_09720; acetyl-CoA acyltransferase: AB2L57_12015, AB2L57_16195.
- (1E)-4-Oxobut-1-ene-1,2,4-tricarboxylate => 4-Carboxy-4-hydroxy-2-oxoadipate. 4-Carboxy-4-hydroxy-2-oxoadipate <=> (1E)-4-Oxobut-1-ene-1,2,4-tricarboxylate + H2O (R04478, EC 4.2.1.83). Catalysed by 4-oxalmesaconate hydratase: AB2L57_13785.
- 4-Carboxy-4-hydroxy-2-oxoadipate <=> Oxaloacetate + Pyruvate (R00350, EC 4.1.3.17). Catalysed by 4-hydroxy-4-methyl-2-oxoglutarate aldolase: AB2L57_13800.
- (1E)-4-Oxobut-1-ene-1,2,4-tricarboxylate <=> (1E,3E)-4-Hydroxybuta-1,3-diene-1,2,4-tricarboxylate (R07839, EC 5.3.2.8). Catalysed by 4-oxalomesaconate tautomerase: AB2L57_13795.
- 3-Sulfocatechol => 2-Hydroxymuconate. 3-Sulfocatechol + Oxygen + H2O <=> 2-Hydroxymuconate + Sulfite (R07795, EC 1.13.11.2). Catalysed by catechol 2,3-dioxygenase: AB2L57_00640.

Other genes on the map:
- AB2L57_16490: 3-oxoacid CoA-transferase subunit
- AB2L57_16485: 3-oxoacid CoA-transferase subunit
